One subsystem of AGORA2 Klebsiella pneumoniae pneumoniae MGH78578, a genome-scale metabolic model of Klebsiella pneumoniae pneumoniae MGH78578, version 2.01: 35 reactions and 26 genes.
Reactions are grouped by the subsystem they have in other AGORA2 strains.

reaction | equation | compartment | EC | gene rule | PMID
Ethanolamine ammonia-lyase | Ethanolamine → Acetaldehyde + Ammonium | cytoplasm | 4.3.1.7 | (272620.3.peg.2789 and 272620.3.peg.2790) or (272620.3.peg.307 and 272620.3.peg.308) | -
glucosamine-1-phosphate N-acetyltransferase | Acetyl-CoA + D-Glucosamine 1-phosphate → N-Acetyl-D-glucosamine 1-phosphate + Coenzyme A + proton | cytoplasm | 2.3.1.157 | 272620.3.4176_5_4.peg | -
glutamine synthetase (uaaAgld) | ATP + Ammonium + Undecaprenyl-diphospho-N-acetylmuramoyl-(N-acetylglucosamine)-L-alanyl-D-glutamyl-L-lysyl-D-alanyl-D-alanine → ADP + proton + hydrogenphosphate + Undecaprenyl-diphospho-N-acetylmuramoyl-(N-acetylglucosamine)-L-alanyl-D-glutaminyl-L-lysyl-D-alanyl-D-alanine | cytoplasm | 6.3.1.2 | 272620.3.peg.4217 | -
Hexadecanoyl(palmitoyl)-glycerol-3-phosphate O-acyltransferase | Glycerol 3-phosphate + fa6coa,Iso-C16:0 CoA Isohexadecanoyl-CoA ⇌ 1-hexadecanoyl-sn-glycerol 3-phosphate + Coenzyme A | cytoplasm | - | (272620.3.peg.1105 and 272620.3.peg.3469) or 272620.3.peg.4447 | -
phosphoglucosamine mutase | D-Glucosamine 1-phosphate ⇌ D-Glucosamine 6-phosphate | cytoplasm | 5.4.2.10 | 272620.3.3629_3.peg | -
Stearoyl-glycerol-3-phosphate O-acyltransferase | Glycerol 3-phosphate + Stearoyl-CoA (n-C18:0CoA) → 1-octadecanoyl-sn-glycerol 3-phosphate + Coenzyme A | cytoplasm | - | (272620.3.peg.1105 and 272620.3.peg.3469) or 272620.3.peg.4447 | -
Tetradecanoyl-CoA(myristoyl)-glycerol-3-phosphate O-acyltransferase | Glycerol 3-phosphate + Tetradecanoyl-CoA (n-C14:0CoA) ⇌ 1-tetradecanoyl-sn-glycerol 3-phosphate + Coenzyme A | cytoplasm | - | (272620.3.peg.1105 and 272620.3.peg.3469) or 272620.3.peg.4447 | -
dTDP-4-amino-4,6-dideoxy-D-glucose transaminase | dTDP-4-dehydro-6-deoxy-alpha-D-glucose(2-) + L-glutamate → 2-Oxoglutarate + dTDP-4-amino-4,6-dideoxy-D-galactose | cytoplasm | 2.6.1.59 | 272620.3.peg.4328 | -
dTDP-4-amino-4,6-dideoxy-D-glucose acetyltransferase | Acetyl-CoA + dTDP-4-amino-4,6-dideoxy-D-galactose → Coenzyme A + dTDP-4-acetamido-4,6-dideoxy-D-galactose + proton | cytoplasm | 2.3.1.210 | 272620.3.peg.4327 | -
DTDP-4-Dehydrorhamnose 3, 5-Epimerase | dTDP-4-dehydro-6-deoxy-alpha-D-glucose(2-) → dTDP-4-dehydro-6-deoxy-L-mannose(2-) | cytoplasm | 5.1.3.13 | 272620.3.peg.2494 or 272620.3.peg.2500 | -
myristoyl-lipoteichoic acid synthesis (n=24), linked, N-acetylglucosamine substituted | Myristoyllipoteichoic acid (n=24), linked, unsubstituted + 24 UDP-N-acetyl-alpha-D-glucosamine(2-) ⇌ 24 proton + Myristoyllipoteichoic acid (n=24), linked, N-acetyl-D-glucosamine + 24 UDP | cytoplasm | 2.7.8.- | 272620.3.peg.4321 | -
palmitoyl-lipoteichoic acid synthesis (n=24), linked, N-acetylglucosamine substituted | Palmitoyllipoteichoic acid (n=24), linked, unsubstituted + 24 UDP-N-acetyl-alpha-D-glucosamine(2-) ⇌ 24 proton + Palmitoyllipoteichoic acid (n=24), linked, N-acetyl-D-glucosamine + 24 UDP | cytoplasm | 2.7.8.- | 272620.3.peg.4321 | -
stearoyl-lipoteichoic acid synthesis (n=24), linked, N-acetylglucosamine substituted | Stearoyllipoteichoic acid (n=24), linked, unsubstituted + 24 UDP-N-acetyl-alpha-D-glucosamine(2-) ⇌ 24 proton + Stearoyllipoteichoic acid (n=24), linked, N-acetyl-D-glucosamine + 24 UDP | cytoplasm | 2.7.8.- | 272620.3.peg.4321 | -
anteisopentadecanoyl-lipoteichoic acid synthesis (n=24), linked, N-acetylglucosamine substituted | Anteisopentadecanoyllipoteichoic acid (n=24), linked, unsubstituted + 24 UDP-N-acetyl-alpha-D-glucosamine(2-) ⇌ Anteisopentadecanoyllipoteichoic acid (n=24), linked, N-acetyl-D-glucosamine + 24 proton + 24 UDP | cytoplasm | 2.7.8.- | 272620.3.peg.4321 | -
anteisoheptadecanoyl-lipoteichoic acid synthesis (n=24), linked, N-acetylglucosamine substituted | Anteisoheptadecanoyllipoteichoic acid (n=24), linked, unsubstituted + 24 UDP-N-acetyl-alpha-D-glucosamine(2-) ⇌ Anteisoheptadecanoyllipoteichoic acid (n=24), linked, N-acetyl-D-glucosamine + 24 proton + 24 UDP | cytoplasm | 2.7.8.- | 272620.3.peg.4321 | -
isotetradecanoyl-lipoteichoic acid synthesis (n=24), linked, N-acetylglucosamine substituted | Isotetradecanoyllipoteichoic acid (n=24), linked, unsubstituted + 24 UDP-N-acetyl-alpha-D-glucosamine(2-) ⇌ 24 proton + Isotetradecanoyllipoteichoic acid (n=24), linked, N-acetyl-D-glucosamine + 24 UDP | cytoplasm | 2.7.8.- | 272620.3.peg.4321 | -
isopentadecanoyl-lipoteichoic acid synthesis (n=24), linked, N-acetylglucosamine substituted | Isopentadecanoyllipoteichoic acid (n=24), linked, unsubstituted + 24 UDP-N-acetyl-alpha-D-glucosamine(2-) ⇌ 24 proton + Isopentadecanoyllipoteichoic acid (n=24), linked, N-acetyl-D-glucosamine + 24 UDP | cytoplasm | 2.7.8.- | 272620.3.peg.4321 | -
isohexadecanoyl-lipoteichoic acid synthesis (n=24), linked, N-acetylglucosamine substituted | Isohexadecanoyllipoteichoic acid (n=24), linked, unsubstituted + 24 UDP-N-acetyl-alpha-D-glucosamine(2-) ⇌ 24 proton + Isohexadecanoyllipoteichoic acid (n=24), linked, N-acetyl-D-glucosamine + 24 UDP | cytoplasm | 2.7.8.- | 272620.3.peg.4321 | -
isoheptadecanoyl-lipoteichoic acid synthesis (n=24), linked, N-acetylglucosamine substituted | Isoheptadecanoyllipoteichoic acid (n=24), linked, unsubstituted + 24 UDP-N-acetyl-alpha-D-glucosamine(2-) ⇌ 24 proton + Isoheptadecanoyllipoteichoic acid (n=24), linked, N-acetyl-D-glucosamine + 24 UDP | cytoplasm | 2.7.8.- | 272620.3.peg.4321 | -
UDP-N-acetylenolpyruvoylglucosamine reductase | proton + Nicotinamide adenine dinucleotide phosphate - reduced + UDP-N-acetyl-3-O-(1-carboxyvinyl)-D-glucosamine → Nicotinamide adenine dinucleotide phosphate + UDP-N-acetylmuramate | cytoplasm | 1.1.1.158 | 272620.3.peg.4378 | -
UDP-N-acetylmuramoyl-L-alanine synthetase | L-alanine + ATP + UDP-N-acetylmuramate → ADP + proton + hydrogenphosphate + UDP-N-acetylmuramoyl-L-alanine | cytoplasm | 6.3.2.8 | 272620.3.peg.96 | -
UDP-N-acetylmuramoyl-L-alanyl-D-glutamate synthetase | ATP + D-Glutamate + UDP-N-acetylmuramoyl-L-alanine → ADP + proton + hydrogenphosphate + UDP-N-acetylmuramoyl-L-alanyl-D-glutamate | cytoplasm | 6.3.2.9 | 272620.3.peg.93 | -
UDP-N-acetylmuramoyl-L-alanyl-D-glutamyl-meso-2,6-diaminopimelate synthetase | meso-2,6-Diaminoheptanedioate + ATP + UDP-N-acetylmuramoyl-L-alanyl-D-glutamate → ADP + proton + hydrogenphosphate + UDP-N-acetylmuramoyl-L-alanyl-D-gamma-glutamyl-meso-2,6-diaminopimelate | cytoplasm | 6.3.2.13 | 272620.3.peg.90 | -
UDP-N-acetylmuramoyl-L-alanyl-D-glutamyl-meso-2,6-diaminopimeloyl-D-alanyl-D-alanine synthetase | D-Alanyl-D-alanine + ATP + UDP-N-acetylmuramoyl-L-alanyl-D-gamma-glutamyl-meso-2,6-diaminopimelate → ADP + proton + hydrogenphosphate + UDP-N-acetylmuramoyl-L-alanyl-D-glutamyl-meso-2,6-diaminopimeloyl-D-alanyl-D-alanine | cytoplasm | 6.3.2.15 | 272620.3.peg.91 | -
phospho-N-acetylmuramoyl-pentapeptide-transferase (meso-2,6-diaminopimelate) | Undecaprenyl phosphate + UDP-N-acetylmuramoyl-L-alanyl-D-glutamyl-meso-2,6-diaminopimeloyl-D-alanyl-D-alanine → Undecaprenyl-diphospho-N-acetylmuramoyl-L-alanyl-D-glutamyl-meso-2,6-diaminopimeloyl-D-alanyl-D-alanine + UMP | cytoplasm | 2.7.8.13 | 272620.3.peg.92 | -
UDP-N-acetylglucosamine-N-acetylmuramyl-(pentapeptide)pyrophosphoryl-undecaprenol N-acetylglucosamine transferase | UDP-N-acetyl-alpha-D-glucosamine(2-) + Undecaprenyl-diphospho-N-acetylmuramoyl-L-alanyl-D-glutamyl-meso-2,6-diaminopimeloyl-D-alanyl-D-alanine → proton + Undecaprenyl-diphospho-N-acetylmuramoyl-(N-acetylglucosamine)-L-ala-D-glu-meso-2,6-diaminopimeloyl-D-ala-D-ala + UDP | cytoplasm | 2.4.1.227 | 272620.3.peg.95 | -
glutamine synthetase (uaagmda) | ATP + Ammonium + Undecaprenyl-diphospho-N-acetylmuramoyl-(N-acetylglucosamine)-L-ala-D-glu-meso-2,6-diaminopimeloyl-D-ala-D-ala → ADP + proton + hydrogenphosphate + Undecaprenyl-diphospho-N-acetylmuramoyl-(N-acetylglucosamine)-L-alanyl-D-glutaminyl-meso-2,6-diaminopimeloyl-D-alanyl-D-alanine | cytoplasm | 6.3.1.2 | 272620.3.peg.4217 | -
Peptidoglycan subunit synthesis | Peptidoglycan polymer (n-1 subunits) + proton + Undecaprenyl-diphospho-N-acetylmuramoyl-(N-acetylglucosamine)-L-ala-D-glu-meso-2,6-diaminopimeloyl-D-ala-D-ala → Peptidoglycan polymer (n subunits) + Carbon dioxide + Undecaprenyl diphosphate | cytoplasm | - | 272620.3.peg.168 or 272620.3.peg.3809 | -
undecaprenyl-diphosphatase | Water + Undecaprenyl diphosphate → proton + hydrogenphosphate + Undecaprenyl phosphate | cytoplasm | 3.6.1.27 | 272620.3.peg.3467 | -
UDP-N-acetylglucosamine:undecaprenylphosphate N-acetylglucosamine -1-phosphate transferase | UDP-N-acetyl-alpha-D-glucosamine(2-) + Undecaprenyl phosphate → UMP + Undecaprenyl diphospho N-acetyl-glucosamine | cytoplasm | 2.7.8.33 | 272620.3.peg.4321 | -
phospho-N-acetylmuramoyl-pentapeptide-transferase (gamma-glutamate) | UDP-N-acetylmuramoyl-L-alanyl-gamma-D-glutamyl-L-lysyl-D-alanyl-D-alanine + Undecaprenyl phosphate → Undecaprenyl-diphospho-N-acetylmuramoyl-L-alanyl-gamma-D-glutamyl-L-lysyl-D-alanyl-D-alanine + UMP | cytoplasm | 2.7.8.13 | 272620.3.peg.92 | -
UDP-N-acetylglucosamine-N-acetylmuramyl-(pentapeptide)pyrophosphoryl-undecaprenol N-acetylglucosamine transferase | Undecaprenyl-diphospho-N-acetylmuramoyl-L-alanyl-gamma-D-glutamyl-L-lysyl-D-alanyl-D-alanine + UDP-N-acetyl-alpha-D-glucosamine(2-) → proton + Undecaprenyl-diphospho-N-acetylmuramoyl-(N-acetylglucosamine)-L-alanyl-gamma-D-glutamyl-L-lysyl-D-alanyl-D-alanine + UDP | cytoplasm | 2.4.1.227 | 272620.3.peg.95 | -
glutamine synthetase (uaaGgla) | ATP + Ammonium + Undecaprenyl-diphospho-N-acetylmuramoyl-(N-acetylglucosamine)-L-alanyl-gamma-D-glutamyl-L-lysyl-D-alanyl-D-alanine → ADP + proton + hydrogenphosphate + Undecaprenyl-diphospho-N-acetylmuramoyl-(N-acetylglucosamine)-L-alanyl-D-isoglutaminyl-L-lysyl-D-alanyl-D-alanine | cytoplasm | 6.3.1.2 | 272620.3.peg.4217 | -
Undecaprenyl diphosphate synthase | Farnesyl diphosphate + 8 Isopentenyl diphosphate → 8 Diphosphate + Undecaprenyl diphosphate | cytoplasm | 2.5.1.31 | - | -
URFGTT | 2-Octaprenyl-6-methoxy-1,4-benzoquinone + S-Adenosyl-L-methionine → 2-Octaprenyl-3-methyl-6-methoxy-1,4-benzoquinone + S-Adenosyl-L-homocysteine + proton | cytoplasm | 2.1.1.- | 272620.3.4362_13.peg | -

Subsystem: Cell wall biosynthesis